# Steroid degradation - Mycobacterium tuberculosis EAI5/NITR206
KEGG pathway mtue00984
Organism: Mycobacterium tuberculosis EAI5/NITR206 (Prokaryotes > Bacteria > Actinomycetota > Mycobacterium)
Projected from a reference pathway through KEGG orthologs, so not all of it need apply to this organism.
Class: Metabolism > Xenobiotics biodegradation and metabolism

[Reactions]
Cholesterol => Cholest-4-en-3-one. Cholesterol + Oxygen <=> Cholest-4-en-3-one + Hydrogen peroxide (R01459, EC 1.1.3.6). Catalysed by cholesterol oxidase: J114_18265.
Cholest-4-en-3-one => Delta4-Dafachronic acid. Cholest-4-en-3-one + 6 Reduced ferredoxin + 6 H+ + 3 Oxygen <=> Delta4-Dafachronic acid + 6 Oxidized ferredoxin + 4 H2O (R11357, EC 1.14.15.29). Catalysed by cholest-4-en-3-one 26-monooxygenase: J114_18960.
Androstenedione => Androsta-1,4-diene-3,17-dione. Androstenedione + Acceptor <=> Androsta-1,4-diene-3,17-dione + Reduced acceptor (R09884, EC 1.3.99.4). Catalysed by 3-oxosteroid 1-dehydrogenase: J114_18915.
Androsta-1,4-diene-3,17-dione => 9alpha-Hydroxyandrosta-1,4-diene-3,17-dione. Androsta-1,4-diene-3,17-dione + 2 Reduced ferredoxin + 2 H+ + Oxygen <=> 9alpha-Hydroxyandrosta-1,4-diene-3,17-dione + 2 Oxidized ferredoxin + H2O (R09860, EC 1.14.15.30). Catalysed by 3-ketosteroid 9alpha-monooxygenase subunit A: J114_18850; 3-ketosteroid 9alpha-monooxygenase subunit B: J114_19100.
3-Hydroxy-9,10-secoandrosta-1,3,5(10)-triene-9,17-dione => 3,4-Dihydroxy-9,10-secoandrosta-1,3,5(10)-triene-9,17-dione. 3-Hydroxy-9,10-secoandrosta-1,3,5(10)-triene-9,17-dione + Reduced FMN + Oxygen <=> 3,4-Dihydroxy-9,10-secoandrosta-1,3,5(10)-triene-9,17-dione + FMN + H2O (R09819, EC 1.14.14.12). Catalysed by 3-hydroxy-9,10-secoandrosta-1,3,5(10)-triene-9,17-dione monooxygenase: J114_19095; 3-hydroxy-9,10-secoandrosta-1,3,5(10)-triene-9,17-dione monooxygenase reductase component: J114_19080.
3,4-Dihydroxy-9,10-secoandrosta-1,3,5(10)-triene-9,17-dione => 3-Hydroxy-5,9,17-trioxo-4,5:9,10-disecoandrosta-1(10),2-dien-4-oate. 3,4-Dihydroxy-9,10-secoandrosta-1,3,5(10)-triene-9,17-dione + Oxygen <=> 3-Hydroxy-5,9,17-trioxo-4,5:9,10-disecoandrosta-1(10),2-dien-4-oate (R04597, EC 1.13.11.25). Catalysed by 3,4-dihydroxy-9,10-secoandrosta-1,3,5(10)-triene-9,17-dione 4,5-dioxygenase: J114_19085.
3-Hydroxy-5,9,17-trioxo-4,5:9,10-disecoandrosta-1(10),2-dien-4-oate => 3-[(3aS,4S,7aS)-7a-Methyl-1,5-dioxo-octahydro-1H-inden-4-yl]propanoate. 3-Hydroxy-5,9,17-trioxo-4,5:9,10-disecoandrosta-1(10),2-dien-4-oate + H2O <=> 3-[(3aS,4S,7aS)-7a-Methyl-1,5-dioxo-octahydro-1H-inden-4-yl]propanoate + (2Z,4Z)-2-Hydroxyhexa-2,4-dienoate (R09883, EC 3.7.1.17). Catalysed by 4,5:9,10-diseco-3-hydroxy-5,9,17-trioxoandrosta-1(10),2-diene-4-oate hydrolase: J114_19090.
3-[(3aS,4S,7aS)-7a-Methyl-1,5-dioxo-octahydro-1H-inden-4-yl]propanoate => 3-[(3aS,4S,7aS)-7a-Methyl-1,5-dioxo-octahydro-1H-inden-4-yl]propanoyl-CoA. ATP + 3-[(3aS,4S,7aS)-7a-Methyl-1,5-dioxo-octahydro-1H-inden-4-yl]propanoate + CoA <=> AMP + Diphosphate + 3-[(3aS,4S,7aS)-7a-Methyl-1,5-dioxo-octahydro-1H-inden-4-yl]propanoyl-CoA (R10769, EC 6.2.1.41). Catalysed by HIP---CoA ligase: J114_19045.
Cholest-4-en-3-one => (25R)-3-Oxocholest-4-en-26-oate. Cholest-4-en-3-one + 6 Reduced [2Fe-2S] ferredoxin + 3 Oxygen <=> (25R)-3-Oxocholest-4-en-26-oate + 6 Oxidized [2Fe-2S] ferredoxin + 4 H2O (R11361, EC 1.14.15.28). Catalysed by cholest-4-en-3-one 26-monooxygenase: J114_18810.
Cholesterol => Cholest-4-en-3-one. Cholesterol + NAD+ <=> Cholest-4-en-3-one + NADH + H+ (R09920, EC 1.1.1.145, 5.3.3.1). Catalysed by 3beta-hydroxy-Delta5-steroid dehydrogenase / steroid Delta-isomerase: J114_05980.
5alpha-Androstane-3,17-dione => Androstenedione. 5alpha-Androstane-3,17-dione + Acceptor <=> Androstenedione + Reduced acceptor (R01834, EC 1.3.99.5). Catalysed by 3-oxo-5alpha-steroid 4-dehydrogenase: J114_09700.
5-Androstene-3,17-dione <=> Androstenedione (R09955, EC 5.3.3.1). Catalysed by steroid Delta-isomerase: J114_04060.

[Compounds on the reference map, across all species]
Cholesterol; Androstenedione; Testosterone; Cholest-4-en-3-one; 5alpha-Androstane-3,17-dione; Dehydroepiandrosterone; 3,4-Dihydroxy-9,10-secoandrosta-1,3,5(10)-triene-9,17-dione; 3-Hydroxy-5,9,17-trioxo-4,5:9,10-disecoandrosta-1(10),2-dien-4-oate; Epiandrosterone; 2-Hydroxy-cis-hex-2,4-dienoate; 9alpha-Hydroxyandrosta-1,4-diene-3,17-dione; 3-Hydroxy-9,10-secoandrosta-1,3,5(10)-triene-9,17-dione; Androsta-1,4-diene-3,17-dione; 3-[(3aS,4S,7aS)-7a-Methyl-1,5-dioxo-octahydro-1H-inden-4-yl]propanoate; 5-Androstene-3,17-dione; 3-[(3aS,4S,7aS)-7a-Methyl-1,5-dioxo-octahydro-1H-inden-4-yl]propanoyl-CoA; (25R)-3-Oxocholest-4-en-26-oate; Delta4-Dafachronic acid

[Related pathways]
Steroid biosynthesis; Xylene degradation
